Cardiolipin Biosynthesis CL(14:0/i-14:0/19:0/25:0) (SMP0203055, PW204748)

Organism: Homo sapiens
Category: Metabolic

Description
Cardiolipin (CL) is an important component of the inner mitochondrial membrane where it constitutes about 20% of the total lipid composition. It is essential for the optimal function of numerous enzymes that are involved in mitochondrial energy metabolism (Wikipedia). Cardiolipin biosynthesis occurs mainly in the mitochondria, but there also exists an alternative synthesis route for CDP-diacylglycerol that takes place in the endoplasmic reticulum. This second route may supplement this pathway. All membrane-localized enzymes are coloured dark green in the image. First, dihydroxyacetone phosphate (or glycerone phosphate) from glycolysis is used by the cytosolic enzyme glycerol-3-phosphate dehydrogenase [NAD(+)] to synthesize sn-glycerol 3-phosphate. Second, the mitochondrial outer membrane enzyme glycerol-3-phosphate acyltransferase esterifies an acyl-group to the sn-1 position of sn-glycerol 3-phosphate to form 1-acyl-sn-glycerol 3-phosphate (lysophosphatidic acid or LPA). Third, the enzyme 1-acyl-sn-glycerol-3-phosphate acyltransferase converts LPA into phosphatidic acid (PA or 1,2-diacyl-sn-glycerol 3-phosphate) by esterifying an acyl-group to the sn-2 position of the glycerol backbone. PA is then transferred to the inner mitochondrial membrane to continue cardiolipin synthesis. Fourth, magnesium-dependent phosphatidate cytidylyltransferase catalyzes the conversion of PA into CDP-diacylglycerol. Fifth, CDP-diacylglycerol--glycerol-3-phosphate 3-phosphatidyltransferase synthesizes phosphatidylglycerophosphate (PGP). Sixth, phosphatidylglycerophosphatase and protein-tyrosine phosphatase dephosphorylates PGP to form phosphatidylglycerol (PG). Last, cardiolipin synthase catalyzes the synthesis of cardiolipin by transferring a phosphatidyl group from a second CDP-diacylglycerol to PG. It requires a divalent metal cation cofactor.

References
PMID 16678169, PMID 21173190, PMID 22409430, PMID 18238778, PMID 24549054, PMID 7772607, PMID 14702039, PMID 17974005